Arginine and proline metabolism in Streptococcus pneumoniae GA08825
Subsystem of AGORA2 Streptococcus pneumoniae GA08825, a genome-scale metabolic model of Streptococcus pneumoniae GA08825, version 2.01. It holds 13 reactions and 9 genes.

1. 5-deoxyadenosine nuclosidase
   5-Deoxyadenosine + H2O => 5-deoxyribose + Adenine  (cytosol)

2. Adenosylmethionine Decarboxylase, EC 4.1.1.50
   S-Adenosyl-L-methionine + H+ => S-Adenosylmethioninamine + CO2  (cytosol)
   Rhea 15984; KEGG R00178; MetaNetX MNXR95455

3. Arginine deiminase, EC 3.5.3.6
   L-arginine + H2O => L-citrulline + Ammonium  (cytosol)
   Genes: CN82_RS13145
   MetaNetX MNXR81722

4. arginine decarboxylase, EC 4.1.1.19
   L-arginine + H+ => agmatinium(2+) + CO2  (cytosol)
   Genes: CN82_RS07380
   MetaNetX MNXR778

5. Agmantine deiminase, EC 3.5.3.12
   agmatinium(2+) + H2O => N-Carbamoylputrescine + Ammonium  (cytosol)
   Genes: CN82_RS07410
   MetaNetX MNXR81576

6. Carbamate kinase, EC 2.7.2.2
   ATP + CO2 + Ammonium <=> ADP + Carbamoyl phosphate + 2 H+  (cytosol)
   Genes: CN82_RS13155
   MetaNetX MNXR81878

7. L-Erythro-4-Hydroxyglutamate:2-Oxoglutarate Aminotransferase, EC 2.6.1.1
   2-Oxoglutarate + erythro-4-hydroxy-L-glutamate(1-) => 4-hydroxy-2-oxoglutarate(2-) + L-glutamate  (cytosol)
   Genes: CN82_RS09975
   MetaNetX MNXR33771

8. 2-dehydro-3-deoxy-phosphogluconate aldolase, EC 4.1.2.14
   4-hydroxy-2-oxoglutarate(2-) <=> glyoxylate + Pyruvate  (cytosol)
   Genes: CN82_RS04785 and CN82_RS04785
   MetaNetX MNXR1487

9. glutamate 5-kinase, EC 2.7.2.11
   ATP + L-glutamate => ADP + L-Glutamate 5-phosphate  (cytosol)
   Genes: 1069628.3.897.peg
   MetaNetX MNXR32778

10. methylthioadenosine nucleosidase, EC 3.2.2.16
   5-Methylthioadenosine + H2O => 5-Methylthio-D-ribose + Adenine  (cytosol)
   Genes: CN82_RS07730 and CN82_RS07730
   MetaNetX MNXR3638

11. ornithine transaminase, EC 2.6.1.13
   2-Oxoglutarate + Ornithine => L-Glutamate 5-semialdehyde + L-glutamate  (cytosol)
   MetaNetX MNXR32050

12. L-ProlineNADP+ 5-oxidoreductase, EC 1.5.1.2
   NADP+ + L-proline <=> 1-Pyrroline-5-carboxylate + 2 H+ + NADPH  (cytosol)
   Genes: CN82_RS07465
   MetaNetX MNXR7299

13. L-ProlineNAD+ 5-Oxidoreductase, EC 1.5.1.2, 1.5.99.8
   NAD+ + L-proline => 1-Pyrroline-5-carboxylate + 2 H+ + NADH  (cytosol)
   Genes: CN82_RS07465
   Rhea 14108; KEGG R01248; MetaNetX MNXR102303

Genes: CN82_RS07410, CN82_RS13145, CN82_RS07380, CN82_RS13155, CN82_RS04785, CN82_RS09975, 1069628.3.897.peg, CN82_RS07730, CN82_RS07465